A KEGG organism pathway
Organism: Cupriavidus sp. ISTL7 (Prokaryotes > Bacteria > Betaproteobacteria > Cupriavidus)
Projected from a reference pathway through KEGG orthologs, so not all of it need apply to this organism.
Only part of this genome's gene assignments is listed here.

Reactions
* Penicillin => 6-Aminopenicillanate. Penicillin + H2O <=> Carboxylate + 6-Aminopenicillanate (R02170, EC 3.5.1.11). Catalysed by penicillin G amidase: IC580_20385.

This pathway is Penicillin and cephalosporin biosynthesis - Cupriavidus sp. ISTL7.
KEGG pathway cupr00311
Class: Metabolism > Biosynthesis of other secondary metabolites
